A KEGG organism pathway
Organism: Alteromonas stellipolaris LMG 21861 (Prokaryotes > Bacteria > other Gammaproteobacteria > Alteromonas)
The steps and any description are KEGG's general ones. This genome's genes are matched to them by orthology.

## Reactions
  L-Asparagine => L-Aspartate. L-Asparagine + H2O <=> L-Aspartate + Ammonia (R00485, EC 3.5.1.1). Catalysed by L-asparaginase: ansA (AVL57_07620).
  3-Cyano-L-alanine => gamma-Glutamyl-beta-cyanoalanine. 3-Cyano-L-alanine + L-Glutamate <=> gamma-Glutamyl-beta-cyanoalanine + H2O (R03970, EC 2.3.2.2). Catalysed by gamma-glutamyltranspeptidase / glutathione hydrolase: AVL57_03145, AVL57_03685, AVL57_07130.
  3-Aminopropiononitrile => gamma-Glutamyl-beta-aminopropiononitrile. 3-Aminopropiononitrile + L-Glutamate <=> gamma-Glutamyl-beta-aminopropiononitrile + H2O (R03971, EC 2.3.2.2). Catalysed by gamma-glutamyltranspeptidase / glutathione hydrolase: AVL57_03145, AVL57_03685, AVL57_07130.
  Dhurrin => (S)-4-Hydroxymandelonitrile. Dhurrin + H2O <=> (S)-4-Hydroxymandelonitrile + beta-D-Glucose (R10035, EC 3.2.1.21). Catalysed by beta-glucosidase: AVL57_05410, AVL57_19615; beta-glucosidase: AVL57_19575, AVL57_20810.
  Glycine <=> L-Serine. 5,10-Methylenetetrahydrofolate + Glycine + H2O <=> Tetrahydrofolate + L-Serine (R00945, EC 2.1.2.1). Catalysed by glycine hydroxymethyltransferase: glyA (AVL57_01705), glyA (AVL57_14240).
  Prunasin => Mandelonitrile. Prunasin + H2O <=> Mandelonitrile + D-Glucose (R02558, EC 3.2.1.21). Catalysed by beta-glucosidase: AVL57_05410, AVL57_19615; beta-glucosidase: AVL57_19575, AVL57_20810.
  Amygdalin => Prunasin. Prunasin + D-Glucose <=> Amygdalin + H2O (R02985, EC 3.2.1.21). Catalysed by beta-glucosidase: AVL57_05410, AVL57_19615; beta-glucosidase: AVL57_19575, AVL57_20810.
  Lotaustralin => (2R)-2-Hydroxy-2-methylbutanenitrile. Lotaustralin + H2O <=> (2R)-2-Hydroxy-2-methylbutanenitrile + beta-D-Glucose (R10039, EC 3.2.1.21). Catalysed by beta-glucosidase: AVL57_05410, AVL57_19615; beta-glucosidase: AVL57_19575, AVL57_20810.
  Linamarin => Acetone cyanohydrin. Linamarin + H2O <=> Acetone cyanohydrin + beta-D-Glucose (R10040, EC 3.2.1.21). Catalysed by beta-glucosidase: AVL57_05410, AVL57_19615; beta-glucosidase: AVL57_19575, AVL57_20810.

This pathway is Cyanoamino acid metabolism - Alteromonas stellipolaris LMG 21861.
KEGG pathway asq00460
Class: Metabolism > Metabolism of other amino acids
